One subsystem of AGORA2 Escherichia coli KTE129, a genome-scale metabolic model of Escherichia coli KTE129, version 2.01: 11 reactions and 12 genes.

1. 2-hydroxyglutarate dehydrogenase, EC 1.1.99.2
   2-Oxoglutarate + H+ + NADH <-> 2-hydroxyglutarate + NAD+  (cytosol)
   Genes: WP_001350145.1

2. Acetyl-CoA:acetoacetyl-CoA transferase, reversible, EC 2.8.3.8
   Acetoacetyl-CoA + Acetate <-> Acetoacetate + Acetyl-CoA  (cytosol)
   Genes: (WIS_RS15920 or WIS_RS12975) and (WIS_RS12970 or WIS_RS15920)
   MetaNetX MNXR340

3. (R)-3-Hydroxybutanoate:NAD+ oxidoreductase, EC 1.1.1.30
   (R)-3-hydroxybutyrate + NAD+ <-> Acetoacetate + H+ + NADH  (cytosol)
   Genes: WIS_RS10460
   MetaNetX MNXR943

4. Acetyl-CoA:butyrate-CoA transferase, reversible, EC 2.8.3.8
   Acetate + Butanoyl-CoA <-> Acetyl-CoA + Butyrate  (cytosol)
   Genes: (WIS_RS12970 or WIS_RS15920) and (WIS_RS15920 or WIS_RS12975)
   MetaNetX MNXR980

5. glutaryl-CoA dehydrogenase, EC 1.3.8.6
   FAD + glutaryl-CoA(5-) + H+ -> crotonoyl-CoA(4-) + CO2 + FADH2  (cytosol)
   MetaNetX MNXR83034

6. acyl-CoA dehydrogenase (butanoyl-CoA), EC 1.3.8.1
   crotonoyl-CoA(4-) + H+ + NADH <-> Butanoyl-CoA + NAD+  (cytosol)
   Genes: WIS_RS23670
   MetaNetX MNXR410

7. malate decarboxylating oxidoreductase (decarboxylating), EC 1.1.1.83
   D-Malate + NAD+ -> CO2 + NADH + Pyruvate  (cytosol)
   Genes: WIS_RS0125240 and WIS_RS0125240
   MetaNetX MNXR3382

8. acetoacetyl-CoA reductase reversible
   Acetoacetyl-CoA + H+ + NADPH -> (S)-3-hydroxybutanoyl-CoA(4-) + NADP+  (cytosol)
   Genes: WP_000982270.1 or WP_000982270.1

9. (S)-3-Hydroxybutanoyl-coa[c] 3-epimerase, EC 5.1.2.3
   (S)-3-hydroxybutanoyl-CoA(4-) <-> (R)-3-hydroxybutanoyl-CoA(4-)  (cytosol)
   Genes: (WIS_RS04500 or WIS_RS12165) or (WIS_RS12165 or WIS_RS04500)
   MetaNetX MNXR6494

10. succinate-semialdehyde dehydrogenase (NAD), reversible, EC 1.2.1.16, 1.2.1.24
   H2O + NAD+ + Succinic semialdehyde <-> 2 H+ + NADH + Succinate  (cytosol)
   Genes: WIS_RS16605
   MetaNetX MNXR4909

11. succinate-semialdehyde dehydrogenase (NADP), reversible, EC 1.2.1.16
   H2O + NADP+ + Succinic semialdehyde <-> 2 H+ + NADPH + Succinate  (cytosol)
   Genes: WIS_RS10860
   MetaNetX MNXR4910

Subsystem: Butanoate metabolism